Path2Models BMID000000142735: Zeatin biosynthesis
Organism: Chlamydia trachomatis L2b/Ams3
1 reaction and 1 gene.
The model assigns no subsystems; reactions are grouped by the KEGG pathway of their KEGG reaction, so a group may be only a fragment of its pathway. Arrows are two-way because the pipeline did not curate directions.

1. delta2-isopentenyl-diphosphate:tRNA isopentenyltransferase (MNXR59223_i), EC 2.5.1.75, 2.5.1.8
   Dimethylallyl diphosphate + polynucleotide ⇌ diphosphate(3-) + tRNA containing 6-isopentenyladenosine  (intracellular)
   Genes: L2BAMS3_00814
   KEGG R01122